mko_drift_model_from_modelseed (xinlia/BuildGEM): Reactions with no subsystem (part 1 of 2)
Organism: Methylomonas koyamae
275 reactions and 223 genes.

1. [Acyl-carrier-protein] acetyltransferase (rxn05457_c0)
   CoA + Myristoyl-ACP <=> Myristoyl-CoA + ACP  (cytosol)
   Genes: WP_221053309.1

2. stearyl-ACP:[acyl-carrier-protein] transferase (rxn05459_c0), EC 2.3.1.3
   CoA + H+ + Octodecanoyl-ACP <=> strcoa + ACP  (cytosol)
   Genes: WP_221053309.1

3. acyl-[acyl-carrier-protein] synthetase  (n-C16:1) (rxn08017_c0), EC 6.2.1.20
   ATP + ACP + hexadecenoate => PPi + AMP + 2 H+ + Hexadecenoyl-ACP  (cytosol)
   Genes: WP_221054435.1 or WP_221054435.1 or WP_054763392.1 or WP_054763393.1 or WP_013820083.1

4. palmitate-[acyl-carrier-protein] ligase (rxn08016_c0), EC 6.2.1.20
   ATP + Palmitate + ACP => PPi + AMP + 2 H+ + Palmitoyl-ACP  (cytosol)
   Genes: WP_221054435.1 or WP_221054435.1

5. glycerol-3-phosphate acyltransferase (C16:0) (rxn08549_c0), EC 2.3.1.15
   2 H+ + Glycerol-3-phosphate + Palmitoyl-ACP => ACP + 1-hexadecanoyl-sn-glycerol 3-phosphate  (cytosol)
   Genes: WP_054763392.1 or WP_054763393.1 or WP_013820083.1

6. acyl-[acyl-carrier-protein] synthetase  (n-C8:0) (rxn08022_c0), EC 6.2.1.20, 6.2.1.47
   ATP + octanoate + ACP => PPi + AMP + H+ + Octanoyl-ACP  (cytosol)
   Genes: WP_221054435.1 or WP_221054435.1

7. laurate-[acyl-carrier-protein] ligase (rxn08020_c0), EC 6.2.1.20
   ATP + ddca + ACP => PPi + AMP + H+ + Dodecanoyl-ACP  (cytosol)
   Genes: WP_221054435.1 or WP_054763392.1 or WP_054763393.1 or WP_013820083.1 or WP_221054435.1

8. glycerol-3-phosphate acyltransferase (C12:0) (rxn08546_c0), EC 2.3.1.15
   Glycerol-3-phosphate + Dodecanoyl-ACP => ACP + 1-dodecanoyl-sn-glycerol 3-phosphate  (cytosol)
   Genes: WP_054763392.1 or WP_054763393.1 or WP_013820083.1

9. acyl-[acyl-carrier-protein] synthetase  (n-C14:1) (rxn08015_c0), EC 6.2.1.20
   ATP + ACP + tetradecenoate => PPi + AMP + 2 H+ + Tetradecenoyl-ACP  (cytosol)
   Genes: WP_054763392.1 or WP_054763393.1 or WP_013820083.1

10. glycerol-3-phosphate acyltransferase (C14:1) (rxn08548_c0), EC 2.3.1.15
   2 H+ + Glycerol-3-phosphate + Tetradecenoyl-ACP => ACP + 1-tetradec-7-enoyl-sn-glycerol 3-phosphate  (cytosol)
   Genes: WP_054763392.1 or WP_054763393.1 or WP_013820083.1

11. GramNegativeBiomass (bio1)
   0.031 DNA + 0.563 Protein + 0.21 mRNA + 0.00280458 CoA + 0.00280458 ACP + 0.00280458 NAD + 0.00280458 NADP + 0.00280458 K+ + 0.00280458 Mg + 0.00280458 fe3 + 0.00280458 Ca2+ + 0.00280458 Cl- + 0.00280458 Co2+ + 0.00280458 Cu2+ + 0.00280458 FAD + 0.00280458 Fe2+ + 0.00280458 Mn2+ + 0.00280458 Sulfate + 0.00280458 Zn2+ + 0.00280458 Pyridoxal phosphate + 0.00280458 Riboflavin + 0.00280458 S-Adenosyl-L-methionine + 0.00280458 10-Formyltetrahydrofolate + 0.00280458 Tetrahydrofolate + 0.00280458 5-Methyltetrahydrofolate + 0.00280458 GSH + 0.00280458 Heme + 0.00280458 Siroheme + 0.00280458 Spermidine + 0.00280458 Putrescine + 0.00280458 TPP + 0.00280458 Ubiquinone-8 + 0.00280458 2-Demethylmenaquinone 8 + 0.00280458 Menaquinone 8 + 0.00280458 Calomide + 0.00280458 BIOT + 0.00280458 UDP-N-acetylglucosamine + 0.00280458 FMN + 0.0311018 Stearoylcardiolipin (B. subtilis) + 0.0311018 Phosphatidylglycerol dioctadecanoyl + 0.0311018 phosphatidylethanolamine dioctadecanoyl + 0.0250024 core oligosaccharide lipid A + 0.0250024 Bactoprenyl diphosphate + 0.0250024 Peptidoglycan polymer (n subunits) + 40 ATP + 40 H2O + Protein biosynthesis + DNA replication + RNA transcription => 2 Biomass + 0.00280458 apo-ACP + 39.9972 Phosphate + 0.00280458 Dimethylbenzimidazole + 0.00280458 Cobinamide + 0.0250024 Peptidoglycan polymer (n-1 subunits) + 40 ADP + 40 H+  (cytosol)

12. Teichoic acid (glucose substituted) export (rxn10195_c0), EC 3.6.3.40
   Prenol-45n teichoic acid-glucose substituted + Peptidoglycan polymer (n-1 subunits) <=> H+ + Undecaprenylphosphate + glycerol teichoic acid (n=45), linked, glucose substituted  (cytosol)
   Genes: WP_054758800.1

13. Teichoic acid (unsubstituted) export (rxn10194_c0), EC 3.6.3.40
   Prenol-45n teichoic acid + Peptidoglycan polymer (n-1 subunits) <=> H+ + Undecaprenylphosphate + glycerol teichoic acid (n=45), linked, unsubstituted  (cytosol)
   Genes: WP_054758800.1

14. Teichoic acid (D-alanine substituted) export (rxn10196_c0), EC 3.6.3.40
   Prenol-45n teichoic acid-alanine substituted + Peptidoglycan polymer (n-1 subunits) <=> H+ + Undecaprenylphosphate + glycerol teichoic acid (n=45), linked, D-ala substituted  (cytosol)
   Genes: WP_054758800.1

15. Peptidoglycan subunit synthesis (rxn10199_c0)
   Undecaprenyl-diphospho-N-acetylmuramoyl--N-acetylglucosamine-L-ala-D-glu-meso-2-6-diaminopimeloyl-D-ala-D-ala + Peptidoglycan polymer (n-1 subunits) <=> Bactoprenyl diphosphate + Peptidoglycan polymer (n subunits)  (cytosol)
   Genes: WP_064025081.1 or WP_245006365.1

16. Lysophospholipase L1 (2-acylglycerophosphotidate, n-C14:1) (periplasm) (rxn08798_c0), EC 3.1.1.5
   H2O + 1-tetradec-7-enoyl-sn-glycerol 3-phosphate => 2 H+ + Glycerol-3-phosphate + tetradecenoate  (cytosol)
   Genes: WP_221054323.1

17. isopentadecanoyl-CDPdiacylglycerol:sn-glycerol-3-phosphate 3-phosphatidyltransferase (rxn10262_c0), EC 2.7.8.5
   Glycerol-3-phosphate + CDP-1,2-diisopentadecanoylglycerol <=> CMP + Diisopentadecanoylphosphatidylglycerophosphate  (cytosol)
   Genes: WP_054760649.1

18. isopentadecanoyl-Phosphatidylglycerophosphate phosphohydrolase (rxn10268_c0), EC 3.1.3.27
   H2O + Diisopentadecanoylphosphatidylglycerophosphate => Phosphate + H+ + Diisopentadecanoylphosphatidylglycerol  (cytosol)
   Genes: WP_054762459.1

19. Lysophospholipase L2 (2-acylglycerophosphotidate, n-C12:0) (rxn08817_c0), EC 3.1.1.5
   H2O + 2-dodecanoyl-sn-glycerol 3-phosphate <=> 2 H+ + Glycerol-3-phosphate + ddca  (cytosol)
   Genes: WP_221054323.1

20. Lysophospholipase L1 (2-acylglycerophosphotidate, n-C12:0) (periplasm) (rxn08796_c0), EC 3.1.1.5
   H2O + 1-dodecanoyl-sn-glycerol 3-phosphate <=> H+ + Glycerol-3-phosphate + ddca  (cytosol)
   Genes: WP_221054323.1

21. Lysophospholipase L2 (2-acylglycerophosphotidate, n-C18:1) (rxn08823_c0), EC 3.1.1.5
   H2O + 2-octadec-11-enoyl-sn-glycerol 3-phosphate <=> 2 H+ + Glycerol-3-phosphate + octadecenoate  (cytosol)
   Genes: WP_221054323.1

22. Lysophospholipase L1 (2-acylglycerophosphotidate, n-C18:1) (periplasm) (rxn08802_c0), EC 3.1.1.5
   H2O + 1-octadec-11-enoyl-sn-glycerol 3-phosphate <=> 2 H+ + Glycerol-3-phosphate + octadecenoate  (cytosol)
   Genes: WP_221054323.1

23. anteisopentadecanoyl-CDPdiacylglycerol:sn-glycerol-3-phosphate 3-phosphatidyltransferase (rxn10263_c0), EC 2.7.8.5
   Glycerol-3-phosphate + CDP-1,2-dianteisopentadecanoylglycerol <=> CMP + Dianteisopentadecanoylphosphatidylglycerophosphate  (cytosol)
   Genes: WP_054760649.1

24. anteisopentadecanoyl-Phosphatidylglycerophosphate phosphohydrolase (rxn10269_c0), EC 3.1.3.27
   H2O + Dianteisopentadecanoylphosphatidylglycerophosphate => Phosphate + H+ + Dianteisopentadecanoylphosphatidylglycerol  (cytosol)
   Genes: WP_054762459.1

25. Lysophospholipase L1 (2-acylglycerophosphotidate, n-C16:0) (periplasm) (rxn08799_c0), EC 3.1.1.5
   H2O + 1-hexadecanoyl-sn-glycerol 3-phosphate <=> 2 H+ + Glycerol-3-phosphate + Palmitate  (cytosol)
   Genes: WP_221054323.1

26. Phosphatidylglycerol synthase (n-C16:0) (rxn09111_c0), EC 2.7.8.5
   Glycerol-3-phosphate + CDP-1,2-dihexadecanoylglycerol <=> CMP + Phosphatidylglycerophosphate dihexadecanoyl  (cytosol)
   Genes: WP_054760649.1

27. phosphatidylglycerol phosphate phosphatase (n-C16:0) (rxn09104_c0), EC 3.1.3.27
   H2O + Phosphatidylglycerophosphate dihexadecanoyl => Phosphate + H+ + Phosphatidylglycerol dihexadecanoyl  (cytosol)
   Genes: WP_054762459.1

28. apolipoprotein N-acyltransferase (phosphatidylglycerol, periplasm) (rxn08120_c0)
   applipoprotein + Phosphatidylglycerol dihexadecanoyl <=> H+ + Lipoprotein + 2-Acyl-sn-glycero-3-phosphoglycerol hexadecanoyl  (cytosol)
   Genes: WP_221052989.1 or WP_221053461.1

29. apolipoprotein N-acyltransferase (phosphatidylethanolamine, periplasm) (rxn08119_c0)
   applipoprotein + phosphatidylethanolamine dihexadecanoyl <=> H+ + Lipoprotein + 2-Acyl-sn-glycero-3-phosphoethanolamine (n-C16:0)  (cytosol)
   Genes: WP_221052989.1 or WP_221053461.1

30. Lysophospholipase L2 (2-acylglycerophosphoethanolamine, n-C16:0) (rxn08841_c0), EC 3.1.1.5
   H2O + 2-Acyl-sn-glycero-3-phosphoethanolamine (n-C16:0) <=> H+ + Palmitate + Glycerophosphoethanolamine  (cytosol)
   Genes: WP_221054323.1

31. 2-acyl-glycerophospho-glycerol acyltransferase (n-C16:0) (rxn07963_c0), EC 2.3.1.40
   ATP + Palmitate + 2-Acyl-sn-glycero-3-phosphoglycerol hexadecanoyl => PPi + AMP + H+ + Phosphatidylglycerol dihexadecanoyl  (cytosol)
   Genes: WP_221054435.1 or WP_221054435.1

32. 2-acyl-glycerophospho-ethanolamine acyltransferase (n-C16:0) (rxn07949_c0), EC 2.3.1.40
   ATP + Palmitate + 2-Acyl-sn-glycero-3-phosphoethanolamine (n-C16:0) => PPi + AMP + H+ + phosphatidylethanolamine dihexadecanoyl  (cytosol)
   Genes: WP_221054435.1 or WP_221054435.1

33. Lysophospholipase L2 (2-acylglycerophosphotidate, n-C16:0) (rxn08820_c0), EC 3.1.1.5
   H2O + 2-hexadecanoyl-sn-glycerol 3-phosphate <=> 2 H+ + Glycerol-3-phosphate + Palmitate  (cytosol)
   Genes: WP_221054323.1

34. Phosphatidylglycerol synthase (n-C18:1) (rxn09114_c0), EC 2.7.8.5
   Glycerol-3-phosphate + CDP-1,2-dioctadec-11-enoylglycerol <=> CMP + Phosphatidylglycerophosphate dioctadec-11-enoyl  (cytosol)
   Genes: WP_054760649.1

35. phosphatidylglycerol phosphate phosphatase (n-C18:1) (rxn09107_c0), EC 3.1.3.27
   H2O + Phosphatidylglycerophosphate dioctadec-11-enoyl => Phosphate + H+ + Phosphatidylglycerol dioctadec-11-enoyl  (cytosol)
   Genes: WP_054762459.1

36. Lysophospholipase L2 (2-acylglycerophosphotidate, n-C18:0) (rxn08822_c0), EC 3.1.1.5
   H2O + 2-octadecanoyl-sn-glycerol 3-phosphate <=> 2 H+ + Glycerol-3-phosphate + ocdca  (cytosol)
   Genes: WP_221054323.1

37. Lysophospholipase L1 (2-acylglycerophosphotidate, n-C18:0) (periplasm) (rxn08801_c0), EC 3.1.1.5
   H2O + 1-octadecanoyl-sn-glycerol 3-phosphate <=> H+ + Glycerol-3-phosphate + ocdca  (cytosol)
   Genes: WP_221054323.1

38. isohexadecanoyl-CDPdiacylglycerol:sn-glycerol-3-phosphate 3-phosphatidyltransferase (rxn10264_c0), EC 2.7.8.5
   Glycerol-3-phosphate + CDP-1,2-diisohexadecanoylglycerol <=> CMP + Diisohexadecanoylphosphatidylglycerophosphate  (cytosol)
   Genes: WP_054760649.1

39. isohexadecanoyl-Phosphatidylglycerophosphate phosphohydrolase (rxn10270_c0), EC 3.1.3.27
   H2O + Diisohexadecanoylphosphatidylglycerophosphate => Phosphate + H+ + Diisohexadecanoylphosphatidylglycerol  (cytosol)
   Genes: WP_054762459.1

40. Lysophospholipase L2 (2-acylglycerophosphotidate, n-C16:1) (rxn08821_c0), EC 3.1.1.5
   H2O + 2-hexadec-9-enoyl-sn-glycerol 3-phosphate <=> 2 H+ + Glycerol-3-phosphate + hexadecenoate  (cytosol)
   Genes: WP_221054323.1

41. Phosphatidylglycerol synthase (n-C18:0) (rxn09113_c0), EC 2.7.8.5
   Glycerol-3-phosphate + CDP-1,2-dioctadecanoylglycerol <=> CMP + Phosphatidylglycerophosphate dioctadecanoyl  (cytosol)
   Genes: WP_054760649.1

42. phosphatidylglycerol phosphate phosphatase (n-C18:0) (rxn09106_c0), EC 3.1.3.27
   H2O + Phosphatidylglycerophosphate dioctadecanoyl => Phosphate + H+ + Phosphatidylglycerol dioctadecanoyl  (cytosol)
   Genes: WP_054762459.1

43. Phosphatidylglycerol synthase (n-C14:1) (rxn09110_c0), EC 2.7.8.5
   Glycerol-3-phosphate + CDP-1,2-ditetradec-7-enoylglycerol <=> CMP + Phosphatidylglycerophosphate ditetradec-7-enoyl  (cytosol)
   Genes: WP_054760649.1

44. phosphatidylglycerol phosphate phosphatase (n-C14:1) (rxn09103_c0), EC 3.1.3.27
   H2O + Phosphatidylglycerophosphate ditetradec-7-enoyl => Phosphate + H+ + Phosphatidylglycerol ditetradec-7-enoyl  (cytosol)
   Genes: WP_054762459.1

45. Lysophospholipase L2 (2-acylglycerophosphotidate, n-C14:0) (rxn08818_c0), EC 3.1.1.5
   H2O + 2-tetradecanoyl-sn-glycerol 3-phosphate <=> 2 H+ + Glycerol-3-phosphate + Myristic acid  (cytosol)
   Genes: WP_221054323.1

46. anteisoheptadecanoyl-CDPdiacylglycerol:sn-glycerol-3-phosphate 3-phosphatidyltransferase (rxn10260_c0), EC 2.7.8.5
   Glycerol-3-phosphate + CDP-1,2-dianteisoheptadecanoylglycerol <=> CMP + Dianteisoheptadecanoylphosphatidylglycerophosphate  (cytosol)
   Genes: WP_054760649.1

47. anteisoheptadecanoyl-Phosphatidylglycerophosphate phosphohydrolase (rxn10266_c0), EC 3.1.3.27
   H2O + Dianteisoheptadecanoylphosphatidylglycerophosphate => Phosphate + H+ + Dianteisoheptadecanoylphosphatidylglycerol  (cytosol)
   Genes: WP_054762459.1

48. Phosphatidylglycerol synthase (n-C14:0) (rxn09109_c0), EC 2.7.8.5
   Glycerol-3-phosphate + CDP-1,2-ditetradecanoylglycerol <=> CMP + Phosphatidylglycerophosphate ditetradecanoyl  (cytosol)
   Genes: WP_054760649.1

49. phosphatidylglycerol phosphate phosphatase (n-C14:0) (rxn09102_c0), EC 3.1.3.27
   H2O + Phosphatidylglycerophosphate ditetradecanoyl => Phosphate + H+ + Phosphatidylglycerol ditetradecanoyl  (cytosol)
   Genes: WP_054762459.1

50. isoheptadecanoyl-CDPdiacylglycerol:sn-glycerol-3-phosphate 3-phosphatidyltransferase (rxn10259_c0), EC 2.7.8.5
   Glycerol-3-phosphate + CDP-1,2-diisoheptadecanoylglycerol <=> CMP + Diisoheptadecanoylphosphatidylglycerophosphate  (cytosol)
   Genes: WP_054760649.1

51. isoheptadecanoyl-Phosphatidylglycerophosphate phosphohydrolase (rxn10265_c0), EC 3.1.3.27
   H2O + Diisoheptadecanoylphosphatidylglycerophosphate => Phosphate + H+ + Diisoheptadecanoylphosphatidylglycerol  (cytosol)
   Genes: WP_054762459.1

52. Lysophospholipase L1 (2-acylglycerophosphotidate, n-C16:1) (periplasm) (rxn08800_c0), EC 3.1.1.5
   H2O + 1-hexadec-9-enoyl-sn-glycerol 3-phosphate <=> 2 H+ + Glycerol-3-phosphate + hexadecenoate  (cytosol)
   Genes: WP_221054323.1

53. isotetradecanoyl-CDPdiacylglycerol:sn-glycerol-3-phosphate 3-phosphatidyltransferase (rxn10261_c0), EC 2.7.8.5
   Glycerol-3-phosphate + CDP-1,2-diisotetradecanoylglycerol <=> CMP + Diisotetradecanoylphosphatidylglycerophosphate  (cytosol)
   Genes: WP_054760649.1

54. isotetradecanoyl-Phosphatidylglycerophosphate phosphohydrolase (rxn10267_c0), EC 3.1.3.27
   H2O + Diisotetradecanoylphosphatidylglycerophosphate => Phosphate + H+ + Diisotetradecanoylphosphatidylglycerol  (cytosol)
   Genes: WP_054762459.1

55. Lysophospholipase L1 (2-acylglycerophosphotidate, n-C14:0) (periplasm) (rxn08797_c0), EC 3.1.1.5
   H2O + 1-tetradecanoyl-sn-glycerol 3-phosphate <=> H+ + Glycerol-3-phosphate + Myristic acid  (cytosol)
   Genes: WP_221054323.1

56. Phosphatidylglycerol synthase (n-C12:0) (rxn09108_c0), EC 2.7.8.5
   Glycerol-3-phosphate + CDP-1,2-didodecanoylglycerol <=> CMP + Phosphatidylglycerophosphate didodecanoyl  (cytosol)
   Genes: WP_054760649.1

57. phosphatidylglycerol phosphate phosphatase (n-C14:0) (rxn09101_c0), EC 3.1.3.27
   H2O + Phosphatidylglycerophosphate didodecanoyl => Phosphate + H+ + Phosphatidylglycerol didodecanoyl  (cytosol)
   Genes: WP_054762459.1

58. Phosphatidylglycerol synthase (n-C16:1) (rxn09112_c0), EC 2.7.8.5
   Glycerol-3-phosphate + CDP-1,2-dihexadec-9-enoylglycerol <=> CMP + Phosphatidylglycerophosphate dihexadec-9-enoyl  (cytosol)
   Genes: WP_054760649.1

59. phosphatidylglycerol phosphate phosphatase (n-C16:1) (rxn09105_c0), EC 3.1.3.27
   H2O + Phosphatidylglycerophosphate dihexadec-9-enoyl => Phosphate + H+ + Phosphatidylglycerol dihexadec-9-enoyl  (cytosol)
   Genes: WP_054762459.1

60. Lysophospholipase L2 (2-acylglycerophosphoethanolamine, n-C14:0) (rxn08839_c0), EC 3.1.1.5
   H2O + 2-Acyl-sn-glycero-3-phosphoethanolamine tetradecanoyl <=> H+ + Glycerophosphoethanolamine + Myristic acid  (cytosol)
   Genes: WP_221054323.1

61. Lysophospholipase L1 (2-acylglycerophosphoethanolamine, n-C16:1) (periplasm) (rxn08807_c0), EC 3.1.1.5
   H2O + 1-Acyl-sn-glycero-3-phosphoethanolamine hexadec-9-enoyl <=> H+ + Glycerophosphoethanolamine + hexadecenoate  (cytosol)
   Genes: WP_221054323.1

62. Lysophospholipase L2 (2-acylglycerophosphoethanolamine, n-C12:0) (rxn08838_c0), EC 3.1.1.5
   H2O + 2-Acyl-sn-glycero-3-phosphoethanolamine dodecanoyl <=> H+ + Glycerophosphoethanolamine + ddca  (cytosol)
   Genes: WP_221054323.1

63. Lysophospholipase L1 (2-acylglycerophosphoethanolamine, n-C18:1) (periplasm) (rxn08809_c0), EC 3.1.1.5
   H2O + L-2-Lysophosphatidylethanolamine <=> H+ + Glycerophosphoethanolamine + octadecenoate  (cytosol)
   Genes: WP_221054323.1

64. Lysophospholipase L2 (2-acylglycerophosphoethanolamine, n-C18:1) (rxn08844_c0), EC 3.1.1.5
   H2O + 2-Acyl-sn-glycero-3-phosphoethanolamine octadec-11-enoyl <=> H+ + Glycerophosphoethanolamine + octadecenoate  (cytosol)
   Genes: WP_221054323.1

65. Lysophospholipase L2 (2-acylglycerophosphoethanolamine, n-C18:0) (rxn08843_c0), EC 3.1.1.5
   H2O + 2-Acyl-sn-glycero-3-phosphoethanolamine (n-C18:0) <=> H+ + Glycerophosphoethanolamine + ocdca  (cytosol)
   Genes: WP_221054323.1

66. Lysophospholipase L1 (2-acylglycerophosphoethanolamine, n-C14:0) (periplasm) (rxn08804_c0), EC 3.1.1.5
   H2O + 1-Acyl-sn-glycero-3-phosphoethanolamine tetradecanoyl <=> H+ + Glycerophosphoethanolamine + Myristic acid  (cytosol)
   Genes: WP_221054323.1

67. Lysophospholipase L1 (2-acylglycerophosphoethanolamine, n-C12:0) (periplasm) (rxn08803_c0), EC 3.1.1.5
   H2O + 1-Acyl-sn-glycero-3-phosphoethanolamine dodecanoyl <=> H+ + Glycerophosphoethanolamine + ddca  (cytosol)
   Genes: WP_221054323.1

68. Lysophospholipase L1 (2-acylglycerophosphoethanolamine, n-C16:0) (periplasm) (rxn08806_c0), EC 3.1.1.5
   H2O + 1-Acyl-sn-glycero-3-phosphoethanolamine hexadecanoyl <=> H+ + Palmitate + Glycerophosphoethanolamine  (cytosol)
   Genes: WP_221054323.1

69. Lysophospholipase L1 (2-acylglycerophosphoglycerol, n-C16:0) (periplasm) (rxn08813_c0), EC 3.1.1.5
   H2O + 1-Acyl-sn-glycero-3-phosphoglycerol hexadecanoyl <=> H+ + Palmitate + Glycerophosphoglycerol  (cytosol)
   Genes: WP_221054323.1

70. Lysophospholipase L2 (2-acylglycerophosphoglycerol, n-C16:0) (rxn08848_c0), EC 3.1.1.5
   H2O + 2-Acyl-sn-glycero-3-phosphoglycerol hexadecanoyl <=> H+ + Palmitate + Glycerophosphoglycerol  (cytosol)
   Genes: WP_221054323.1

71. Lysophospholipase L1 (2-acylglycerophosphoglycerol, n-C16:1) (periplasm) (rxn08814_c0), EC 3.1.1.5
   H2O + 1-Acyl-sn-glycero-3-phosphoglycerol hexadec-9-enoyl <=> H+ + Glycerophosphoglycerol + hexadecenoate  (cytosol)
   Genes: WP_221054323.1

72. Lysophospholipase L2 (2-acylglycerophosphoglycerol, n-C12:0) (rxn08845_c0), EC 3.1.1.5
   H2O + 2-Acyl-sn-glycero-3-phosphoglycerol dodecanoyl <=> H+ + ddca + Glycerophosphoglycerol  (cytosol)
   Genes: WP_221054323.1

73. Lysophospholipase L1 (2-acylglycerophosphoglycerol, n-C12:0) (periplasm) (rxn08810_c0), EC 3.1.1.5
   H2O + 1-Acyl-sn-glycero-3-phosphoglycerol dodecanoyl <=> H+ + ddca + Glycerophosphoglycerol  (cytosol)
   Genes: WP_221054323.1

74. Lysophospholipase L1 (2-acylglycerophosphoglycerol, n-C18:0) (periplasm) (rxn08815_c0), EC 3.1.1.5
   H2O + 1-Acyl-sn-glycero-3-phosphoglycerol octadecanoyl <=> H+ + ocdca + Glycerophosphoglycerol  (cytosol)
   Genes: WP_221054323.1

75. 2-acyl-glycerophospho-ethanolamine acyltransferase (n-C18:0) (rxn07951_c0), EC 2.3.1.40
   ATP + ocdca + 2-Acyl-sn-glycero-3-phosphoethanolamine (n-C18:0) => PPi + AMP + H+ + phosphatidylethanolamine dioctadecanoyl  (cytosol)
   Genes: WP_221054435.1 or WP_221054435.1

76. 2-acyl-glycerophospho-glycerol acyltransferase (n-C18:0) (rxn07965_c0), EC 2.3.1.40
   ATP + ocdca + 2-Acyl-sn-glycero-3-phosphoglycerol octadecanoyl => PPi + AMP + H+ + Phosphatidylglycerol dioctadecanoyl  (cytosol)
   Genes: WP_221054435.1 or WP_221054435.1

77. Lysophospholipase L2 (2-acylglycerophosphoglycerol, n-C18:0) (rxn08850_c0), EC 3.1.1.5
   H2O + 2-Acyl-sn-glycero-3-phosphoglycerol octadecanoyl <=> H+ + ocdca + Glycerophosphoglycerol  (cytosol)
   Genes: WP_221054323.1

78. Lysophospholipase L1 (2-acylglycerophosphoglycerol, n-C14:1) (periplasm) (rxn08812_c0), EC 3.1.1.5
   H2O + 1-Acyl-sn-glycero-3-phosphoglycerol tetradec-7-enoyl <=> H+ + Glycerophosphoglycerol + tetradecenoate  (cytosol)
   Genes: WP_221054323.1

79. Lysophospholipase L2 (2-acylglycerophosphoglycerol, n-C14:0) (rxn08846_c0), EC 3.1.1.5
   H2O + 2-Acyl-sn-glycero-3-phosphoglycerol tetradecanoyl <=> H+ + Glycerophosphoglycerol + Myristic acid  (cytosol)
   Genes: WP_221054323.1

80. Lysophospholipase L2 (2-acylglycerophosphoglycerol, n-C18:1) (rxn08851_c0), EC 3.1.1.5
   H2O + 2-Acyl-sn-glycero-3-phosphoglycerol octadec-11-enoyl <=> H+ + Glycerophosphoglycerol + octadecenoate  (cytosol)
   Genes: WP_221054323.1

81. Lysophospholipase L1 (2-acylglycerophosphoglycerol, n-C14:0) (periplasm) (rxn08811_c0), EC 3.1.1.5
   H2O + 1-Acyl-sn-glycero-3-phosphoglycerol tetradecanoyl <=> H+ + Glycerophosphoglycerol + Myristic acid  (cytosol)
   Genes: WP_221054323.1

82. Lysophospholipase L1 (2-acylglycerophosphoglycerol, n-C18:1) (periplasm) (rxn08816_c0), EC 3.1.1.5
   H2O + 1-Acyl-sn-glycero-3-phosphoglycerol octadec-11-enoyl <=> H+ + Glycerophosphoglycerol + octadecenoate  (cytosol)
   Genes: WP_221054323.1

83. Lysophospholipase L2 (2-acylglycerophosphoglycerol, n-C16:1) (rxn08849_c0), EC 3.1.1.5
   H2O + 2-Acyl-sn-glycero-3-phosphoglycerol hexadec-9-enoyl <=> H+ + Glycerophosphoglycerol + hexadecenoate  (cytosol)
   Genes: WP_221054323.1

84. 2-acyl-glycerophospho-glycerol acyltransferase (n-C16:1) (rxn07964_c0), EC 2.3.1.40
   ATP + hexadecenoate + 2-Acyl-sn-glycero-3-phosphoglycerol hexadec-9-enoyl => PPi + AMP + H+ + Phosphatidylglycerol dihexadec-9-enoyl  (cytosol)
   Genes: WP_221054435.1 or WP_221054435.1

85. Lysophospholipase L2 (2-acylglycerophosphoethanolamine, n-C16:1) (rxn08842_c0), EC 3.1.1.5
   H2O + 2-Acyl-sn-glycero-3-phosphoethanolamine hexadec-9-enoyl <=> H+ + Glycerophosphoethanolamine + hexadecenoate  (cytosol)
   Genes: WP_221054323.1

86. Lysophospholipase L1 (2-acylglycerophosphoethanolamine, n-C14:1) (periplasm) (rxn08805_c0), EC 3.1.1.5
   H2O + 1-Acyl-sn-glycero-3-phosphoethanolamine tetradec-7-enoyl <=> H+ + Glycerophosphoethanolamine + tetradecenoate  (cytosol)
   Genes: WP_221054323.1

87. 2-acyl-glycerophospho-ethanolamine acyltransferase (n-C14:1) (rxn07948_c0), EC 2.3.1.40
   ATP + tetradecenoate + 2-Acyl-sn-glycero-3-phosphoethanolamine tetradec-7-enoyl => PPi + AMP + H+ + phosphatidylethanolamine ditetradec-7-enoyl  (cytosol)
   Genes: WP_221054435.1 or WP_221054435.1

88. 2-acyl-glycerophospho-glycerol acyltransferase (n-C18:1) (rxn07966_c0), EC 2.3.1.40
   ATP + octadecenoate + 2-Acyl-sn-glycero-3-phosphoglycerol octadec-11-enoyl => PPi + AMP + H+ + Phosphatidylglycerol dioctadec-11-enoyl  (cytosol)
   Genes: WP_221054435.1 or WP_221054435.1

89. 2-acyl-glycerophospho-ethanolamine acyltransferase (n-C18:1) (rxn07952_c0), EC 2.3.1.40
   ATP + octadecenoate + 2-Acyl-sn-glycero-3-phosphoethanolamine octadec-11-enoyl => PPi + AMP + H+ + phosphatidylethanolamine dioctadec-11-enoyl  (cytosol)
   Genes: WP_221054435.1 or WP_221054435.1

90. DNA replication (rxn13783_c0)
   => DNA replication  (cytosol)
   Genes: (WP_221053401.1 and WP_064019975.1 and (WP_245006503.1 or WP_221053256.1) and WP_221054226.1 and WP_082410022.1 and WP_221053757.1 and WP_221053354.1 and WP_221053638.1 and WP_221054135.1 and WP_221054525.1 and WP_054760747.1 and WP_221054118.1 and WP_221053756.1 and (WP_054759921.1 or WP_221053294.1) and WP_054763058.1 and WP_221053597.1) or WP_054762878.1 or WP_221053970.1 or WP_054763090.1 or WP_221053087.1 or WP_245006444.1

91. aminopeptidase (rxn12637_c0), EC 3.4.13.18
   H2O + gly-asp-L <=> Glycine + L-Aspartate  (cytosol)
   Genes: WP_221053707.1 or WP_054761472.1 or WP_054762096.1 or WP_221053119.1

92. Gly-Phe aminopeptidase (rxn12846_c0), EC 3.4.11.2
   H2O + Gly-Phe <=> Glycine + L-Phenylalanine  (cytosol)
   Genes: WP_221053707.1 or WP_054761472.1 or WP_054762096.1 or WP_221053119.1

93. aminopeptidase (rxn12641_c0), EC 3.4.13.18
   H2O + L-alanylglycine <=> Glycine + L-Alanine  (cytosol)
   Genes: WP_221053707.1 or WP_054761472.1 or WP_054762096.1 or WP_221053119.1

94. Gly-Try aminopeptidase (rxn12847_c0), EC 3.4.11.2
   H2O + Gly-Tyr <=> Glycine + L-Tyrosine  (cytosol)
   Genes: WP_221053707.1 or WP_054761472.1 or WP_054762096.1 or WP_221053119.1

95. aminopeptidase (rxn12646_c0), EC 3.4.13.18
   H2O + Gly-Gln <=> Glycine + L-Glutamine  (cytosol)
   Genes: WP_221053707.1 or WP_054761472.1 or WP_054762096.1 or WP_221053119.1

96. Gly-Cys aminopeptidase (rxn12844_c0), EC 3.4.11.2
   H2O + Gly-Cys <=> Glycine + L-Cysteine  (cytosol)
   Genes: WP_221053707.1 or WP_054761472.1 or WP_054762096.1 or WP_221053119.1

97. methionyl aminopeptidase (rxn12634_c0)
   H2O + gly-glu-L <=> L-Glutamate + Glycine  (cytosol)
   Genes: WP_221053707.1 or WP_054761472.1 or WP_054762096.1 or WP_221053119.1

98. 10-Formyltetrahydrofolate:L-glutamate ligase (ADP-forming) (rxn01210_c0), EC 6.3.2.12, 6.3.2.17
   ATP + L-Glutamate + 10-Formyltetrahydrofolate => ADP + Phosphate + H+ + 10-Formyl-THF-L-glutamate  (cytosol)
   Genes: WP_221054418.1 and WP_221054418.1

99. methionyl aminopeptidase (rxn12640_c0)
   H2O + ala-L-glu-L <=> L-Glutamate + L-Alanine  (cytosol)
   Genes: WP_221053707.1 or WP_054761472.1 or WP_054762096.1 or WP_221053119.1

100. methionyl aminopeptidase (rxn12644_c0)
   H2O + ala-L-Thr-L <=> L-Alanine + L-Threonine  (cytosol)
   Genes: WP_221053707.1 or WP_054761472.1 or WP_054762096.1 or WP_221053119.1

101. aminopeptidase (rxn12639_c0), EC 3.4.13.18
   H2O + Ala-Gln <=> L-Alanine + L-Glutamine  (cytosol)
   Genes: WP_221053707.1 or WP_054761472.1 or WP_054762096.1 or WP_221053119.1

102. aminopeptidase (rxn12633_c0), EC 3.4.13.18
   H2O + ala-L-asp-L <=> L-Alanine + L-Aspartate  (cytosol)
   Genes: WP_221053707.1 or WP_054761472.1 or WP_054762096.1 or WP_221053119.1

103. aminopeptidase (rxn12642_c0), EC 3.4.13.18
   H2O + Ala-His <=> L-Alanine + L-Histidine  (cytosol)
   Genes: WP_221053707.1 or WP_054761472.1 or WP_054762096.1 or WP_221053119.1

104. methionyl aminopeptidase (rxn12636_c0)
   H2O + H+ + met-L-ala-L <=> L-Alanine + L-Methionine  (cytosol)
   Genes: WP_221053707.1 or WP_054761472.1 or WP_054762096.1 or WP_221053119.1

105. aminopeptidase (rxn12635_c0), EC 3.4.13.18
   H2O + Gly-Met <=> Glycine + L-Methionine  (cytosol)
   Genes: WP_221053707.1 or WP_054761472.1 or WP_054762096.1 or WP_221053119.1

106. Gly-Leu aminopeptidase (rxn12845_c0), EC 3.4.11.2
   H2O + Gly-Leu <=> Glycine + L-Leucine  (cytosol)
   Genes: WP_221053707.1 or WP_054761472.1 or WP_054762096.1 or WP_221053119.1

107. methionyl aminopeptidase (rxn12645_c0)
   H2O + gly-asn-L <=> Glycine + L-Asparagine  (cytosol)
   Genes: WP_221053707.1 or WP_054761472.1 or WP_054762096.1 or WP_221053119.1

108. Sulfate adenyltransferase (rxn09240_c0)
   H2O + ATP + GTP + Sulfate => Phosphate + PPi + GDP + H+ + APS  (cytosol)
   Genes: (WP_245006357.1 or WP_221053521.1) and (WP_054763774.1 or WP_064028987.1)

109. AMP,sulfite:thioredoxin-disulfide oxidoreductase(adenosine-5'-phosphosulfate-forming) (rxn05256_c0), EC 1.8.4.10
   APS + trdrd => AMP + H+ + Sulfite + trdox  (cytosol)
   Genes: WP_054758339.1

110. phosphoadenylyl-sulfate reductase (glutaredoxin) (rxn09069_c0), EC 1.8.4.8
   3-phosphoadenylylsulfate + glutaredoxin (reduced) <=> Adenosine 3-5-bisphosphate + H+ + Sulfite + glutaredoxin (oxidized)  (cytosol)
   Genes: WP_054762461.1

111. ribonucleoside-diphosphate reductase (UDP) (glutaredoxin) (rxn09234_c0)
   UDP + glutaredoxin (reduced) <=> H2O + dUDP + glutaredoxin (oxidized)  (cytosol)
   Genes: WP_054762461.1

112. ribonucleoside-diphosphate reductase (GDP) (glutaredoxin) (rxn09232_c0)
   GDP + glutaredoxin (reduced) <=> H2O + dGDP + glutaredoxin (oxidized)  (cytosol)
   Genes: WP_054762461.1

113. peptide-methionine:thioredoxin-disulfide S-oxidoreductase (rxn07438_c0), EC 1.8.4.12
   H2O + trdox + Peptide-L-methionine <=> trdrd + Peptide-L-methionine (R)-S-oxide  (cytosol)
   Genes: WP_054759412.1

114. O3-acetyl-L-serine:thiosulfate 2-amino-2-carboxyethyltransferase (reducing, L-cysteine-forming) (rxn05733_c0), EC 2.5.1.47, 2.5.1.49
   H2S2O3 + O-Acetyl-L-serine + trdrd => Acetate + H+ + Sulfite + L-Cysteine + trdox  (cytosol)
   Genes: WP_054761582.1 or WP_221054515.1

115. hydrogen peroxide reductase (thioredoxin) (rxn09296_c0), EC 1.11.1.-
   H2O2 + trdrd => 2 H2O + trdox  (cytosol)
   Genes: WP_082409803.1 or WP_054759096.1 or WP_054759372.1

116. succinate dehyrdogenase (rxn10126_c0)
   FADH2 + Ubiquinone-8 => FAD + H+ + Ubiquinol-8  (cytosol)
   Genes: WP_054760784.1 or WP_054760786.1

117. 1-tetradecanoyl-sn-glycerol 3-phosphate O-acyltransferase (n-C14:0) (rxn08084_c0), EC 2.3.1.51
   H+ + Myristoyl-ACP + 1-tetradecanoyl-sn-glycerol 3-phosphate => ACP + 1,2-ditetradecanoyl-sn-glycerol 3-phosphate  (cytosol)
   Genes: WP_054760471.1 or WP_221053261.1

118. CDP-diacylglycerol synthetase (n-C14:0) (rxn08307_c0), EC 2.7.7.41
   CTP + 1,2-ditetradecanoyl-sn-glycerol 3-phosphate => PPi + H+ + CDP-1,2-ditetradecanoylglycerol  (cytosol)
   Genes: WP_054759028.1 or WP_172680382.1

119. Phosphatidylserine syntase (n-C14:0) (rxn09206_c0), EC 2.7.8.8
   L-Serine + CDP-1,2-ditetradecanoylglycerol => CMP + 2 H+ + phosphatidylserine ditetradecanoyl  (cytosol)
   Genes: WP_054759848.1

120. Phosphatidylserine decarboxylase (n-C14:0) (rxn09198_c0), EC 4.1.1.65
   2 H+ + phosphatidylserine ditetradecanoyl => CO2 + phosphatidylethanolamine ditetradecanoyl  (cytosol)
   Genes: WP_054759755.1

121. 12-methyl-3-hydroxy-tetra-decanoyl-ACP hydro-lyase (rxn05377_c0), EC 4.2.1.0
   12-methyl-3-hydroxy-tetra-decanoyl-ACP <=> H2O + 12-methyl-trans-tetra-dec-2-enoyl-ACP  (cytosol)
   Genes: WP_054758965.1

122. Lactose galactohydrolase (rxn00816_c0), EC 3.2.1.108, 3.2.1.23
   H2O + LACT <=> D-Glucose + Galactose  (cytosol)
   Genes: WP_157199270.1

123. Amylomaltase (maltohexaose) (rxn08129_c0), EC 2.4.1.25
   Maltose + Maltohexaose <=> D-Glucose + Maltoheptaose  (cytosol)
   Genes: WP_064020566.1

124. P1,P5-bis(5'-adenosyl)pentaphosphate nucleotidohydrolase (ATP-forming) (rxn08137_c0), EC 3.6.1.61
   H2O + Bis(5'-adenosyl) pentaphosphate <=> ATP + ADP  (cytosol)
   Genes: WP_221053141.1 or WP_221053630.1

125. 8-methyl-3-hydroxy-decanoyl-ACP hydro-lyase (rxn05369_c0), EC 4.2.1.0
   8-methyl-3-hydroxy-decanoyl-ACP <=> H2O + 8-methyl-trans-dec-2-enoyl-ACP  (cytosol)
   Genes: WP_054758965.1

126. diacylglycerol kinase (n-C14:1) (rxn08296_c0), EC 2.7.1.107
   ATP + 1,2-Diacyl-sn-glycerol ditetradec-7-enoyl => ADP + 1,2-ditetradec-7-enoyl-sn-glycerol 3-phosphate  (cytosol)
   Genes: WP_064022867.1

127. CDP-diacylglycerol synthetase (n-C14:1) (rxn08308_c0), EC 2.7.7.41
   CTP + 1,2-ditetradec-7-enoyl-sn-glycerol 3-phosphate => PPi + H+ + CDP-1,2-ditetradec-7-enoylglycerol  (cytosol)
   Genes: WP_054759028.1 or WP_172680382.1

128. Phosphatidylserine syntase (n-C14:1) (rxn09207_c0), EC 2.7.8.8
   L-Serine + CDP-1,2-ditetradec-7-enoylglycerol => CMP + 2 H+ + phosphatidylserine ditetradec-7-enoyl  (cytosol)
   Genes: WP_054759848.1

129. Phosphatidylserine decarboxylase (n-C14:1) (rxn09199_c0), EC 4.1.1.65
   2 H+ + phosphatidylserine ditetradec-7-enoyl => CO2 + phosphatidylethanolamine ditetradec-7-enoyl  (cytosol)
   Genes: WP_054759755.1

130. anteisoheptadecanoyl-Diacylglycerol kinase (rxn10254_c0), EC 2.7.1.107
   ATP + 1,2-Dianteisoheptadecanoyl-sn-glycerol <=> ADP + 1,2-dianteisoheptadecanoyl-sn-glycerol 3-phosphate  (cytosol)
   Genes: WP_064022867.1

131. anteisoheptadecanoyl-phosphatidate cytidylyltransferase (rxn10221_c0), EC 2.7.7.41
   CTP + 1,2-dianteisoheptadecanoyl-sn-glycerol 3-phosphate => PPi + H+ + CDP-1,2-dianteisoheptadecanoylglycerol  (cytosol)
   Genes: WP_054759028.1 or WP_172680382.1

132. anteisoheptadecanoyl-CDPdiacylglycerol-serine O-phosphatidyltransferase (rxn10227_c0), EC 2.7.8.8
   L-Serine + CDP-1,2-dianteisoheptadecanoylglycerol => CMP + 2 H+ + Dianteisoheptadecanoylphosphatidylserine  (cytosol)
   Genes: WP_054759848.1

133. anteisoheptadecanoyl-phosphatidylserine decarboxylase (rxn10233_c0), EC 4.1.1.65
   2 H+ + Dianteisoheptadecanoylphosphatidylserine => CO2 + Dianteisoheptadecanoylphosphatidylethanolamine  (cytosol)
   Genes: WP_054759755.1

134. 5-methyl-3-hydroxy-hexanoyl-ACP hydro-lyase (rxn05386_c0), EC 4.2.1.0
   5-methyl-3-hydroxy-hexanoyl-ACP <=> H2O + 5-methyl-trans-hex-2-enoyl-ACP  (cytosol)
   Genes: WP_054758965.1 or WP_064022306.1